Protein export - Prochlorococcus marinus subsp. marinus CCMP1375
KEGG pathway pma03060
Organism: Prochlorococcus marinus subsp. marinus CCMP1375 (Prokaryotes > Bacteria > Cyanobacteriota > Prochlorococcus)
Projected from a reference pathway through KEGG orthologs, so not all of it need apply to this organism.
Class: Genetic Information Processing > Folding, sorting and degradation

Genes
* secY (Pro_1694): Preprotein translocase subunit SecY [K03076]
* secE (Pro_0232): Preprotein translocase subunit SecE [K03073]
* secG (Pro_1588): Preprotein translocase subunit SecG [K03075]
* secD (Pro_0767): Preprotein translocase subunit SecD [K03072]
* secF (Pro_0768): Preprotein translocase subunit SecF [K03074]
* yidC (Pro_1302): Preprotein translocase subunit YidC [K03217]
* secA (Pro_1801): Preprotein translocase subunit SecA [K03070; EC 7.4.2.8]
* ffh (Pro_1360): Signal recognition particle GTPase [K03106; EC 3.6.5.4]
* ffs (Pro_s02): signal recognition particle RNA (4.5 S RNA) [K01983]
* ftsY (Pro_0010): Signal recognition particle GTPase, FtsY [K03110]
* tatA (Pro_0282): Sec-independent protein secretion pathway component TatA [K03116]
* tatA (Pro_1230): Sec-independent protein secretion pathway component TatA [K03116]
* tatC (Pro_0462): Sec-independent protein secretion pathway component TatC [K03118]
* lepB (Pro_0513): Signal peptidase I [K03100; EC 3.4.21.89]
* lepB (Pro_1055): Signal peptidase I [K03100; EC 3.4.21.89]
* lspA (Pro_1032): Lipoprotein signal peptidase [K03101; EC 3.4.23.36]
